Exchange/demand reaction in Shewanella baltica
Subsystem of Shewanella_baltica_S14_bc11_testmultiplegenomes (TheMEMOLab/SalmonMicrobialGenomeAtlas_SMGA), a genome-scale metabolic model of Shewanella baltica. It holds 122 reactions and 102 genes.

1. Demand for ATP, Cytosolic
   ATP + H2O => ADP + H+ + phosphate  (cytosol)

2. DNA replication
   => DNA replication  (cytosol)
   Genes: Shewanella_baltica_S14_bc11__testmultiplegenomes.RAST.CDS.2059 or (Shewanella_baltica_S14_bc11__testmultiplegenomes.RAST.CDS.3056 and Shewanella_baltica_S14_bc11__testmultiplegenomes.RAST.CDS.2324 and Shewanella_baltica_S14_bc11__testmultiplegenomes.RAST.CDS.1666 and Shewanella_baltica_S14_bc11__testmultiplegenomes.RAST.CDS.1665 and Shewanella_baltica_S14_bc11__testmultiplegenomes.RAST.CDS.1706 and Shewanella_baltica_S14_bc11__testmultiplegenomes.RAST.CDS.1 and (Shewanella_baltica_S14_bc11__testmultiplegenomes.RAST.CDS.1794 or Shewanella_baltica_S14_bc11__testmultiplegenomes.RAST.CDS.1795) and Shewanella_baltica_S14_bc11__testmultiplegenomes.RAST.CDS.3998 and Shewanella_baltica_S14_bc11__testmultiplegenomes.RAST.CDS.5 and Shewanella_baltica_S14_bc11__testmultiplegenomes.RAST.CDS.2 and Shewanella_baltica_S14_bc11__testmultiplegenomes.RAST.CDS.2507 and Shewanella_baltica_S14_bc11__testmultiplegenomes.RAST.CDS.1062 and Shewanella_baltica_S14_bc11__testmultiplegenomes.RAST.CDS.4091 and Shewanella_baltica_S14_bc11__testmultiplegenomes.RAST.CDS.1943) or Shewanella_baltica_S14_bc11__testmultiplegenomes.RAST.CDS.2882 or Shewanella_baltica_S14_bc11__testmultiplegenomes.RAST.CDS.3281 or Shewanella_baltica_S14_bc11__testmultiplegenomes.RAST.CDS.3363

3. Protein biosynthesis
   => Protein biosynthesis  (cytosol)
   Genes: (Shewanella_baltica_S14_bc11__testmultiplegenomes.RAST.CDS.236 and Shewanella_baltica_S14_bc11__testmultiplegenomes.RAST.CDS.3900 and Shewanella_baltica_S14_bc11__testmultiplegenomes.RAST.CDS.3891 and Shewanella_baltica_S14_bc11__testmultiplegenomes.RAST.CDS.217 and Shewanella_baltica_S14_bc11__testmultiplegenomes.RAST.CDS.210 and Shewanella_baltica_S14_bc11__testmultiplegenomes.RAST.CDS.215 and Shewanella_baltica_S14_bc11__testmultiplegenomes.RAST.CDS.1098 and Shewanella_baltica_S14_bc11__testmultiplegenomes.RAST.CDS.224 and Shewanella_baltica_S14_bc11__testmultiplegenomes.RAST.CDS.223 and Shewanella_baltica_S14_bc11__testmultiplegenomes.RAST.CDS.218 and Shewanella_baltica_S14_bc11__testmultiplegenomes.RAST.CDS.3441 and Shewanella_baltica_S14_bc11__testmultiplegenomes.RAST.CDS.2243 and Shewanella_baltica_S14_bc11__testmultiplegenomes.RAST.CDS.4651 and Shewanella_baltica_S14_bc11__testmultiplegenomes.RAST.CDS.2244 and Shewanella_baltica_S14_bc11__testmultiplegenomes.RAST.CDS.2564 and Shewanella_baltica_S14_bc11__testmultiplegenomes.RAST.CDS.4192 and Shewanella_baltica_S14_bc11__testmultiplegenomes.RAST.CDS.211 and Shewanella_baltica_S14_bc11__testmultiplegenomes.RAST.CDS.29 and Shewanella_baltica_S14_bc11__testmultiplegenomes.RAST.CDS.4191 and Shewanella_baltica_S14_bc11__testmultiplegenomes.RAST.CDS.207 and Shewanella_baltica_S14_bc11__testmultiplegenomes.RAST.CDS.3297 and Shewanella_baltica_S14_bc11__testmultiplegenomes.RAST.CDS.4089 and Shewanella_baltica_S14_bc11__testmultiplegenomes.RAST.CDS.1552 and Shewanella_baltica_S14_bc11__testmultiplegenomes.RAST.CDS.2345 and Shewanella_baltica_S14_bc11__testmultiplegenomes.RAST.CDS.3438 and Shewanella_baltica_S14_bc11__testmultiplegenomes.RAST.CDS.226 and Shewanella_baltica_S14_bc11__testmultiplegenomes.RAST.CDS.2235 and Shewanella_baltica_S14_bc11__testmultiplegenomes.RAST.CDS.2514 and Shewanella_baltica_S14_bc11__testmultiplegenomes.RAST.CDS.2785 and Shewanella_baltica_S14_bc11__testmultiplegenomes.RAST.CDS.234 and Shewanella_baltica_S14_bc11__testmultiplegenomes.RAST.CDS.220 and Shewanella_baltica_S14_bc11__testmultiplegenomes.RAST.CDS.221 and Shewanella_baltica_S14_bc11__testmultiplegenomes.RAST.CDS.3889 and Shewanella_baltica_S14_bc11__testmultiplegenomes.RAST.CDS.230 and Shewanella_baltica_S14_bc11__testmultiplegenomes.RAST.CDS.201 and Shewanella_baltica_S14_bc11__testmultiplegenomes.RAST.CDS.1064 and Shewanella_baltica_S14_bc11__testmultiplegenomes.RAST.CDS.3899 and Shewanella_baltica_S14_bc11__testmultiplegenomes.RAST.CDS.2913 and Shewanella_baltica_S14_bc11__testmultiplegenomes.RAST.CDS.225 and Shewanella_baltica_S14_bc11__testmultiplegenomes.RAST.CDS.3527 and Shewanella_baltica_S14_bc11__testmultiplegenomes.RAST.CDS.3361 and Shewanella_baltica_S14_bc11__testmultiplegenomes.RAST.CDS.228 and Shewanella_baltica_S14_bc11__testmultiplegenomes.RAST.CDS.3526 and Shewanella_baltica_S14_bc11__testmultiplegenomes.RAST.CDS.3888 and Shewanella_baltica_S14_bc11__testmultiplegenomes.RAST.CDS.214 and Shewanella_baltica_S14_bc11__testmultiplegenomes.RAST.CDS.2565 and Shewanella_baltica_S14_bc11__testmultiplegenomes.RAST.CDS.3337 and Shewanella_baltica_S14_bc11__testmultiplegenomes.RAST.CDS.212 and Shewanella_baltica_S14_bc11__testmultiplegenomes.RAST.CDS.213 and Shewanella_baltica_S14_bc11__testmultiplegenomes.RAST.CDS.227 and Shewanella_baltica_S14_bc11__testmultiplegenomes.RAST.CDS.271 and Shewanella_baltica_S14_bc11__testmultiplegenomes.RAST.CDS.2524 and Shewanella_baltica_S14_bc11__testmultiplegenomes.RAST.CDS.4092 and Shewanella_baltica_S14_bc11__testmultiplegenomes.RAST.CDS.202 and Shewanella_baltica_S14_bc11__testmultiplegenomes.RAST.CDS.222 and Shewanella_baltica_S14_bc11__testmultiplegenomes.RAST.CDS.1203 and Shewanella_baltica_S14_bc11__testmultiplegenomes.RAST.CDS.3154 and Shewanella_baltica_S14_bc11__testmultiplegenomes.RAST.CDS.3294 and Shewanella_baltica_S14_bc11__testmultiplegenomes.RAST.CDS.229 and Shewanella_baltica_S14_bc11__testmultiplegenomes.RAST.CDS.2246 and Shewanella_baltica_S14_bc11__testmultiplegenomes.RAST.CDS.216 and Shewanella_baltica_S14_bc11__testmultiplegenomes.RAST.CDS.3071 and Shewanella_baltica_S14_bc11__testmultiplegenomes.RAST.CDS.915 and Shewanella_baltica_S14_bc11__testmultiplegenomes.RAST.CDS.206 and Shewanella_baltica_S14_bc11__testmultiplegenomes.RAST.CDS.3282 and Shewanella_baltica_S14_bc11__testmultiplegenomes.RAST.CDS.233 and Shewanella_baltica_S14_bc11__testmultiplegenomes.RAST.CDS.219 and Shewanella_baltica_S14_bc11__testmultiplegenomes.RAST.CDS.10 and Shewanella_baltica_S14_bc11__testmultiplegenomes.RAST.CDS.9 and Shewanella_baltica_S14_bc11__testmultiplegenomes.RAST.CDS.232) or Shewanella_baltica_S14_bc11__testmultiplegenomes.RAST.CDS.3055 or Shewanella_baltica_S14_bc11__testmultiplegenomes.RAST.CDS.2538 or Shewanella_baltica_S14_bc11__testmultiplegenomes.RAST.CDS.200 or Shewanella_baltica_S14_bc11__testmultiplegenomes.RAST.CDS.203

4. RNA transcription
   => RNA transcription  (cytosol)
   Genes: Shewanella_baltica_S14_bc11__testmultiplegenomes.RAST.CDS.4650 and Shewanella_baltica_S14_bc11__testmultiplegenomes.RAST.CDS.3364 and (Shewanella_baltica_S14_bc11__testmultiplegenomes.RAST.CDS.1611 or Shewanella_baltica_S14_bc11__testmultiplegenomes.RAST.CDS.1610) and (Shewanella_baltica_S14_bc11__testmultiplegenomes.RAST.CDS.204 or Shewanella_baltica_S14_bc11__testmultiplegenomes.RAST.CDS.205) and Shewanella_baltica_S14_bc11__testmultiplegenomes.RAST.CDS.1094 and (Shewanella_baltica_S14_bc11__testmultiplegenomes.RAST.CDS.204 or Shewanella_baltica_S14_bc11__testmultiplegenomes.RAST.CDS.205) and Shewanella_baltica_S14_bc11__testmultiplegenomes.RAST.CDS.3306 and Shewanella_baltica_S14_bc11__testmultiplegenomes.RAST.CDS.235

Boundary reactions, cytosol, leaves the system: 5-deoxyribose; 5-Methylthio-D-ribose; KDO(2)-lipid IV(A) with laurate.

Boundary reactions, cytosol, both ways: 4,5-dihydroxy-2,3-pentanedione; Produced biomass.

Boundary reactions, extracellular space, both ways: 2-Demethylmenaquinone 8; 2-Hydroxyphenylacetate; Acetate; Acetoacetate; Acetaldehyde; N-acetyl-D-glucosamine; Adenine; Adenosylcobalamin; D-alanine; L-alanine; S-Adenosyl-L-methionine; Arbutin; L-arginine; L-asparagine; L-aspartate; Biotin; Butyrate; calcium(2+); Cob(I)alamin; Cadmium; Methane; Choline; Citrate; Chloride; Carbon dioxide; Co2+; Cu2+; Cyanate; L-cysteine; Cytidine; 2-deoxyadenosine; Deoxycytidine; laurate; Enterochelin; Ethanol; Fe2+; Fe3+; Fe-enterobactin; Folate; Formate; D-Fructose; Fumarate; galactitol; D-Glucosamine; glycolaldehyde; D-glucose; L-glutamine; L-glutamate; Glycine; glycine betaine; Guanosine; proton; Hydrogen; Water; Hexadecanoate (n-C16:0); Hg2+; L-histidine; Hypoxanthine; L-isoleucine; Inosine; potassium; D-lactate; L-lactate; lanosterol; L-leucine; L-lysine; L-malate; Maltose; D-Mannose; methanol; L-methionine; magnesium; Mn2+; D-Mannitol; Menaquinone 8; Sodium; Nicotinate; Ammonium; O2; octadecanoate (n-C18:0); Ornithine; oxalate(2-); Lead; L-phenylalanine; Protoheme; hydrogenphosphate; (R)-Pantothenate; Diphosphate; L-proline; Putrescine; Pyridoxal; Ubiquinone-8; Riboflavin; Salicin; D-glucitol; L-serine; Siroheme; sulfate; Spermidine; Succinate; Sucrose; Thiamin; L-threonine; Thymidine; Trehalose; L-tryptophan; thiosulfate(2-); tetradecanoate (n-C14:0); L-tyrosine; uracil; Uridine; L-valine; Zinc.

Genes: Shewanella_baltica_S14_bc11__testmultiplegenomes.RAST.CDS.2059, Shewanella_baltica_S14_bc11__testmultiplegenomes.RAST.CDS.3056, Shewanella_baltica_S14_bc11__testmultiplegenomes.RAST.CDS.2324, Shewanella_baltica_S14_bc11__testmultiplegenomes.RAST.CDS.1666, Shewanella_baltica_S14_bc11__testmultiplegenomes.RAST.CDS.1665, Shewanella_baltica_S14_bc11__testmultiplegenomes.RAST.CDS.1706, Shewanella_baltica_S14_bc11__testmultiplegenomes.RAST.CDS.1, Shewanella_baltica_S14_bc11__testmultiplegenomes.RAST.CDS.1794, Shewanella_baltica_S14_bc11__testmultiplegenomes.RAST.CDS.1795, Shewanella_baltica_S14_bc11__testmultiplegenomes.RAST.CDS.3998, Shewanella_baltica_S14_bc11__testmultiplegenomes.RAST.CDS.5, Shewanella_baltica_S14_bc11__testmultiplegenomes.RAST.CDS.2, Shewanella_baltica_S14_bc11__testmultiplegenomes.RAST.CDS.2507, Shewanella_baltica_S14_bc11__testmultiplegenomes.RAST.CDS.1062, Shewanella_baltica_S14_bc11__testmultiplegenomes.RAST.CDS.4091, Shewanella_baltica_S14_bc11__testmultiplegenomes.RAST.CDS.1943, Shewanella_baltica_S14_bc11__testmultiplegenomes.RAST.CDS.2882, Shewanella_baltica_S14_bc11__testmultiplegenomes.RAST.CDS.3281, Shewanella_baltica_S14_bc11__testmultiplegenomes.RAST.CDS.3363, Shewanella_baltica_S14_bc11__testmultiplegenomes.RAST.CDS.236, Shewanella_baltica_S14_bc11__testmultiplegenomes.RAST.CDS.3900, Shewanella_baltica_S14_bc11__testmultiplegenomes.RAST.CDS.3891, Shewanella_baltica_S14_bc11__testmultiplegenomes.RAST.CDS.217, Shewanella_baltica_S14_bc11__testmultiplegenomes.RAST.CDS.210, Shewanella_baltica_S14_bc11__testmultiplegenomes.RAST.CDS.215, Shewanella_baltica_S14_bc11__testmultiplegenomes.RAST.CDS.1098, Shewanella_baltica_S14_bc11__testmultiplegenomes.RAST.CDS.224, Shewanella_baltica_S14_bc11__testmultiplegenomes.RAST.CDS.223, Shewanella_baltica_S14_bc11__testmultiplegenomes.RAST.CDS.218, Shewanella_baltica_S14_bc11__testmultiplegenomes.RAST.CDS.3441, Shewanella_baltica_S14_bc11__testmultiplegenomes.RAST.CDS.2243, Shewanella_baltica_S14_bc11__testmultiplegenomes.RAST.CDS.4651, Shewanella_baltica_S14_bc11__testmultiplegenomes.RAST.CDS.2244, Shewanella_baltica_S14_bc11__testmultiplegenomes.RAST.CDS.2564, Shewanella_baltica_S14_bc11__testmultiplegenomes.RAST.CDS.4192, Shewanella_baltica_S14_bc11__testmultiplegenomes.RAST.CDS.211, Shewanella_baltica_S14_bc11__testmultiplegenomes.RAST.CDS.29, Shewanella_baltica_S14_bc11__testmultiplegenomes.RAST.CDS.4191, Shewanella_baltica_S14_bc11__testmultiplegenomes.RAST.CDS.207, Shewanella_baltica_S14_bc11__testmultiplegenomes.RAST.CDS.3297, Shewanella_baltica_S14_bc11__testmultiplegenomes.RAST.CDS.4089, Shewanella_baltica_S14_bc11__testmultiplegenomes.RAST.CDS.1552, Shewanella_baltica_S14_bc11__testmultiplegenomes.RAST.CDS.2345, Shewanella_baltica_S14_bc11__testmultiplegenomes.RAST.CDS.3438, Shewanella_baltica_S14_bc11__testmultiplegenomes.RAST.CDS.226, Shewanella_baltica_S14_bc11__testmultiplegenomes.RAST.CDS.2235, Shewanella_baltica_S14_bc11__testmultiplegenomes.RAST.CDS.2514, Shewanella_baltica_S14_bc11__testmultiplegenomes.RAST.CDS.2785, Shewanella_baltica_S14_bc11__testmultiplegenomes.RAST.CDS.234, Shewanella_baltica_S14_bc11__testmultiplegenomes.RAST.CDS.220, Shewanella_baltica_S14_bc11__testmultiplegenomes.RAST.CDS.221, Shewanella_baltica_S14_bc11__testmultiplegenomes.RAST.CDS.3889, Shewanella_baltica_S14_bc11__testmultiplegenomes.RAST.CDS.230, Shewanella_baltica_S14_bc11__testmultiplegenomes.RAST.CDS.201, Shewanella_baltica_S14_bc11__testmultiplegenomes.RAST.CDS.1064, Shewanella_baltica_S14_bc11__testmultiplegenomes.RAST.CDS.3899, Shewanella_baltica_S14_bc11__testmultiplegenomes.RAST.CDS.2913, Shewanella_baltica_S14_bc11__testmultiplegenomes.RAST.CDS.225, Shewanella_baltica_S14_bc11__testmultiplegenomes.RAST.CDS.3527, Shewanella_baltica_S14_bc11__testmultiplegenomes.RAST.CDS.3361, Shewanella_baltica_S14_bc11__testmultiplegenomes.RAST.CDS.228, Shewanella_baltica_S14_bc11__testmultiplegenomes.RAST.CDS.3526, Shewanella_baltica_S14_bc11__testmultiplegenomes.RAST.CDS.3888, Shewanella_baltica_S14_bc11__testmultiplegenomes.RAST.CDS.214, Shewanella_baltica_S14_bc11__testmultiplegenomes.RAST.CDS.2565, Shewanella_baltica_S14_bc11__testmultiplegenomes.RAST.CDS.3337, Shewanella_baltica_S14_bc11__testmultiplegenomes.RAST.CDS.212, Shewanella_baltica_S14_bc11__testmultiplegenomes.RAST.CDS.213, Shewanella_baltica_S14_bc11__testmultiplegenomes.RAST.CDS.227, Shewanella_baltica_S14_bc11__testmultiplegenomes.RAST.CDS.271, Shewanella_baltica_S14_bc11__testmultiplegenomes.RAST.CDS.2524, Shewanella_baltica_S14_bc11__testmultiplegenomes.RAST.CDS.4092, Shewanella_baltica_S14_bc11__testmultiplegenomes.RAST.CDS.202, Shewanella_baltica_S14_bc11__testmultiplegenomes.RAST.CDS.222, Shewanella_baltica_S14_bc11__testmultiplegenomes.RAST.CDS.1203, Shewanella_baltica_S14_bc11__testmultiplegenomes.RAST.CDS.3154, Shewanella_baltica_S14_bc11__testmultiplegenomes.RAST.CDS.3294, Shewanella_baltica_S14_bc11__testmultiplegenomes.RAST.CDS.229, Shewanella_baltica_S14_bc11__testmultiplegenomes.RAST.CDS.2246, Shewanella_baltica_S14_bc11__testmultiplegenomes.RAST.CDS.216, Shewanella_baltica_S14_bc11__testmultiplegenomes.RAST.CDS.3071, Shewanella_baltica_S14_bc11__testmultiplegenomes.RAST.CDS.915, Shewanella_baltica_S14_bc11__testmultiplegenomes.RAST.CDS.206, Shewanella_baltica_S14_bc11__testmultiplegenomes.RAST.CDS.3282, Shewanella_baltica_S14_bc11__testmultiplegenomes.RAST.CDS.233, Shewanella_baltica_S14_bc11__testmultiplegenomes.RAST.CDS.219, Shewanella_baltica_S14_bc11__testmultiplegenomes.RAST.CDS.10, Shewanella_baltica_S14_bc11__testmultiplegenomes.RAST.CDS.9, Shewanella_baltica_S14_bc11__testmultiplegenomes.RAST.CDS.232, Shewanella_baltica_S14_bc11__testmultiplegenomes.RAST.CDS.3055, Shewanella_baltica_S14_bc11__testmultiplegenomes.RAST.CDS.2538, Shewanella_baltica_S14_bc11__testmultiplegenomes.RAST.CDS.200, Shewanella_baltica_S14_bc11__testmultiplegenomes.RAST.CDS.203, Shewanella_baltica_S14_bc11__testmultiplegenomes.RAST.CDS.4650, Shewanella_baltica_S14_bc11__testmultiplegenomes.RAST.CDS.3364, Shewanella_baltica_S14_bc11__testmultiplegenomes.RAST.CDS.1611, Shewanella_baltica_S14_bc11__testmultiplegenomes.RAST.CDS.1610, Shewanella_baltica_S14_bc11__testmultiplegenomes.RAST.CDS.204, Shewanella_baltica_S14_bc11__testmultiplegenomes.RAST.CDS.205, Shewanella_baltica_S14_bc11__testmultiplegenomes.RAST.CDS.1094, Shewanella_baltica_S14_bc11__testmultiplegenomes.RAST.CDS.3306, Shewanella_baltica_S14_bc11__testmultiplegenomes.RAST.CDS.235